Fatty Acid Degradation in an organism or community that the file does not name
Subsystem of SRR9275310.asm1 (Gibbons-Lab/2021_microbiome_course_data), a genome-scale metabolic model of an organism or community that the file does not name. It holds 6 reactions and 7 genes.
The model file names no subsystems; reactions are grouped by the subsystem or pathway that their identifiers have in BiGG, VMH, KEGG or MetaCyc, so a group may be only a fragment of its pathway.

1. Acyl-CoA dehydrogenase (butanoyl-CoA), EC 1.3.1.44, 1.3.1.9, 1.3.99.2
   Crotonoyl-CoA + H+ + NADH -> Butanoyl-CoA + NAD+  (cytosol)
   Genes: k141_1938_21

2. Acyl-CoA dehydrogenase (hexanoyl-CoA), EC 1.3.1.44
   H+ + Trans-Hex-2-enoyl-CoA + NADH <-> Hexanoyl-CoA (n-C6:0CoA) + NAD+  (cytosol)
   Genes: k141_1938_21

3. Acyl-CoA dehydrogenase (octanoyl-CoA), EC 1.3.99.3
   NAD+ + Octanoyl-CoA (n-C8:0CoA) <-> H+ + NADH + Trans-Oct-2-enoyl-CoA  (cytosol)
   Genes: k141_1938_21

4. Fatty acid  CoA ligase  tetradecanoate
   ATP + CoA + Tetradecanoate (n-C14:0) -> AMP + Diphosphate + Tetradecanoyl-CoA (n-C14:0CoA)  (cytosol)
   Genes: k141_1745_67 or k141_176_37 or k141_195_30 or k141_58_65 or k141_616_21

5. Acyl-CoA dehydrogenase (tetradecanoyl-CoA), EC 1.3.99.3
   NAD+ + Tetradecanoyl-CoA (n-C14:0CoA) <-> H+ + NADH + Trans-Tetradec-2-enoyl-CoA  (cytosol)
   Genes: k141_1938_21

6. HBCH
   (S)-3-Hydroxybutanoyl-CoA + 4 H+ -> Crotonyl-CoA + H2O  (cytosol)
   Genes: k141_264_39

Genes: k141_1938_21, k141_1745_67, k141_176_37, k141_195_30, k141_58_65, k141_616_21, k141_264_39